One subsystem of Hyphomicrobium-nitrativorans (paromita98/RECONSTRUCTION-OF-GENOME-SCALE-METABOLIC-MODEL), a genome-scale metabolic model of Hyphomicrobium nitrativorans: 17 reactions and 1 gene.

- NAD + Ethanol <-> H+ + NADH + Acetaldehyde in the cytosol. Ethanol:NAD+ oxidoreductase (EC 1.1.1.1), no gene assigned. KEGG R00754; MetaNetX MNXR95725.
- NAD + Glycerol <-> H+ + NADH + D-Glyceraldehyde in the cytosol. Glycerol:NAD+ oxidoreductase (EC 1.1.1.1), no gene assigned. KEGG R01036; MetaNetX MNXR95709.
- NAD + Retinol <-> H+ + NADH + Retinal in the cytosol. Retinol:NAD+ oxidoreductase (EC 1.1.1.105), encoded by NC_022997_1_3631641_3630841. KEGG R02124; MetaNetX MNXR103439.
- H+ + NADH + Propanal <-> NAD + Optal in the cytosol. Propane-1,3-diol:NAD+ 1-oxidoreductase (EC 1.1.1.1), no gene assigned. KEGG R02377; MetaNetX MNXR95727.
- NAD + 2-phenylethanol <-> H+ + NADH + alpha-Tolualdehyde in the cytosol. Phenylethylalcohol:NAD+ oxidoreductase (EC 1.1.1.1), no gene assigned. KEGG R02611; MetaNetX MNXR95722.
- NAD + Tyrosol <-> H+ + NADH + 4-Hydroxyphenylacetaldehyde in the cytosol. 4-Hydroxyphenylethanol:NAD+ oxidoreductase (EC 1.1.1.1), no gene assigned. KEGG R04304; MetaNetX MNXR108795.
- NAD + 5beta-Cholestane-3alpha,7alpha,26-triol <-> H+ + NADH + 3alpha,7alpha-Dihydroxy-5beta-cholestan-26-al in the cytosol. rxn03282 (EC 1.1.1.1), no gene assigned. KEGG R04805; MetaNetX MNXR109129.
- NAD + 3,4-Dihydroxyphenylethyleneglycol <-> H+ + NADH + 3,4-Dihydroxymandelaldehyde in the cytosol. 3,4-Dihydroxyphenylethyleneglycol:NAD+ oxidoreductase (EC 1.1.1.1), no gene assigned. KEGG R04880; MetaNetX MNXR94833.
- NAD + Isoamyl alcohol <-> H+ + NADH + 3-Methylbutanal in the cytosol. 3-Methylbutanol:NAD(P) oxidoreductase (EC 1.1.1.1), no gene assigned. MetaNetX MNXR95720.
- NAD + 1-Naphthalenemethanol <-> H+ + NADH + 1-Naphthaldehyde in the cytosol. 1-hydroxymethylnaphthalene:NAD+ oxidoreductase (EC 1.1.1.1), no gene assigned. KEGG R06917; MetaNetX MNXR110642.
- NAD + (2-Naphthyl)methanol <-> H+ + NADH + 2-Naphthaldehyde in the cytosol. (2-naphthyl)methanol:NAD+ oxidoreductase (EC 1.1.1.1), no gene assigned. KEGG R06927; MetaNetX MNXR110652.
- H+ + NADH + Chloral hydrate -> H2O + NAD + Trichloroethanol in the cytosol. Trichloroethanol:NAD+ oxidoreductase (EC 1.1.1.1), no gene assigned. KEGG R07105; MetaNetX MNXR110813.
- H+ + NADH + Aldophosphamide <-> NAD + Alcophosphamide in the cytosol. alcophosphamide:NAD+ oxidoreductase (EC 1.1.1.1), no gene assigned. KEGG R08281; MetaNetX MNXR111836.
- NAD + 2-Phenyl-1,3-propanediol monocarbamate <-> H+ + NADH + 3-Carbamoyl-2-phenylpropionaldehyde in the cytosol. 2-phenyl-1,3-propanediol monocarbamate:NAD+ oxidoreductase (EC 1.1.1.1), no gene assigned. KEGG R08306; MetaNetX MNXR111858.
- NAD + 4-Hydroxy-5-phenyltetrahydro-1,3-oxazin-2-one <-> H+ + NADH + 5-Phenyl-1,3-oxazinane-2,4-dione in the cytosol. 4-hydroxy-5-phenyltetrahydro-1,3-oxazin-2-one:NAD+ oxidoreductase (EC 1.1.1.1), no gene assigned. KEGG R08310; MetaNetX MNXR111862.
- NAD + trans-3-Chloro-2-propene-1-ol <-> H+ + NADH + 3-Chloroallyl aldehyde in the cytosol. trans-3-Chloro-2-propene-1-ol:NAD+ oxidoreductase (EC 1.1.1.1), no gene assigned. KEGG R05233; MetaNetX MNXR109409.
- NAD + cis-3-Chloro-2-propene-1-ol <-> H+ + NADH + cis-3-Chloroallyl aldehyde in the cytosol. cis-3-Chloro-2-propene-1-ol:NAD+ oxidoreductase (EC 1.1.1.1), no gene assigned. KEGG R05234; MetaNetX MNXR109410.

Subsystem: ethanol degradation I